2807625.3 (emmamglass/PATHGENN): Selenocompound metabolism
Organism: Staphylococcus sp. SM3655
7 reactions and 23 genes.
The model file names no subsystems; reactions are grouped by the subsystem or pathway that their identifiers have in BiGG, VMH, KEGG or MetaCyc, so a group may be only a fragment of its pathway.
Identifiers like rpa:RPA3954 are KEGG genes, often of other species, which seem to stand in for this genome's matching genes.

- Selenite + 3 NADPH + 4 H+ ⇌ Selenide + 3 H2O + 3 NADP in the cytosol. Hydrogen selenide:NADP+ oxidoreductase (EC 1.8.1.-, 1.8.1.9), encoded by rpa:RPA3954 or tnr:Thena_0898 or msal:DSM43276_02439 or sau:SA0719 or myn:MyAD_13165 or sav:SAV1480 or fpf:DCC35_03125 or elm:ELI_0642 or sphz:E3D81_00260 or kyr:CVV65_01460.
- H2O + ATP + Selenide ⇌ Selenophosphate + Phosphate + AMP + H+ in the cytosol. Selenide,Water Dikinase (EC 2.7.9.3), encoded by thw:BMG03_15990.
- Methylselenic acid + 2 NADPH + 3 H+ ⇌ Methaneselenol + 2 H2O + 2 NADP in the cytosol. methaneselenol:NADP+ oxidoreductase (EC 1.8.1.9), encoded by rpa:RPA3954 or tnr:Thena_0898 or msal:DSM43276_02439 or sau:SA0719 or myn:MyAD_13165 or sav:SAV1480 or fpf:DCC35_03125 or elm:ELI_0642 or sphz:E3D81_00260 or kyr:CVV65_01460.
- Selenocysteine + O-Phosphorylhomoserine ⇌ Selenocystathionine + Phosphate in the cytosol. O-phosphorylhomoserine phosphate-lyase (adding selenocysteine) (EC 2.5.1.48), encoded by saun:SAKOR_00356.
- H2O + Selenocystathionine ⇌ NH3 + Pyruvate + Selenohomocysteine in the cytosol. Selenocystathionine L-homocysteine-lyase (deaminating) (EC 4.4.1.8), encoded by saun:SAKOR_00355 or fia:NA23_01565.
- Selenohomocysteine + 5-Methyltetrahydropteroyltri-L-glutamate ⇌ Selenomethionine + Tetrahydropteroyltri-L-glutamate in the cytosol. 5-methyltetrahydropteroyltri-L-glutamate:L-selenohomocysteine Se-methyltransferase (EC 2.1.1.13, 2.1.1.14), encoded by sau:SA0344 or sagr:SAIL_20510 or daa:AKL17_2636.
- Selenate + ATP ⇌ PPi + Adenylylselenate in the cytosol. ATP:selenate adenylyltransferase (EC 2.7.7.4), encoded by aoz:HUE56_19560 or aeh:Mlg_1260 or pmob:HG718_01310 or pcay:FRD00_13355 or bju:BJ6T_83700 or gur:Gura_3828.

Genes: rpa:RPA3954, tnr:Thena_0898, msal:DSM43276_02439, sau:SA0719, myn:MyAD_13165, sav:SAV1480, fpf:DCC35_03125, elm:ELI_0642, sphz:E3D81_00260, kyr:CVV65_01460, saun:SAKOR_00356, sau:SA0344, sagr:SAIL_20510, daa:AKL17_2636, saun:SAKOR_00355, fia:NA23_01565, aoz:HUE56_19560, aeh:Mlg_1260, pmob:HG718_01310, pcay:FRD00_13355, bju:BJ6T_83700, gur:Gura_3828, thw:BMG03_15990